Other Amino Acid Metabolism in Saccharomyces cerevisiae S288C
Subsystem of cerevisiaeMod1accoa (notblank/Sacaromises-B-and-C), a genome-scale metabolic model of Saccharomyces cerevisiae S288C. It holds 7 reactions and 9 genes.
The model file names no subsystems; reactions are grouped by the subsystem or pathway that their identifiers have in BiGG, VMH, KEGG or MetaCyc, so a group may be only a fragment of its pathway.

- 4 Acetamidobutanoate + H2O => 4-Aminobutanoate + Acetate in the cytosol. 4 acetamidobutyrate deacetylase (EC 3.5.1.63), no gene assigned.
- 4-Aminobutanal + H2O + NAD+ => 4-Aminobutanoate + 2 H+ + NADH in the mitochondria. Aminobutyraldehyde dehydrogenase  mitochondrial (EC 1.2.1.-, 1.2.1.19, 1.2.1.3), encoded by ALD4 or ALD5.
- Glycylpeptide + Tetradecanoyl-CoA (n-C14:0CoA) => CoA + N Tetradecanoylglycylpeptide in the cytosol. Glycylpeptide N tetradecanoyltransferase (EC 2.3.1.97), encoded by NMT1.
- Alpha Aminopropiononitrile + 2 H2O => L-Alanine + Ammonium in the cytosol. Nitrilase (EC 3.5.5.1), encoded by NIT1 or NIT2 or NIT3.
- L-Alanine + Reduced glutathione => Cys Gly + 5 L Glutamyl L alanine in the cytosol. G glutamyltransferase (EC 2.3.2.2), encoded by ECM38.
- Gamma Amino gamma cyanobutanoate + 2 H2O => L-Glutamate + Ammonium in the cytosol. Nitrilase (EC 3.5.5.1), encoded by NIT1 or NIT3 or NIT2.
- Acetyl-CoA + Peptide => Nalpha Acetylpeptide + CoA + H+ in the cytosol. Peptide alpha N acetyltransferase (EC 2.3.1.88), encoded by NAT1 or NAT2.